Glyoxylate and dicarboxylate metabolism in Anaplasma centrale (strain Israel)
Subsystem of Path2Models BMID000000140278, a genome-scale metabolic model of Anaplasma centrale (strain Israel). It holds 9 reactions and 9 genes.
The model assigns no subsystems; reactions are grouped by the KEGG pathway of their KEGG reaction, so a group may be only a fragment of its pathway. Arrows are two-way because the pipeline did not curate directions.

- H2O + cis-aconitate(3-) <=> isocitrate(3-) in the intracellular. isocitrate hydro-lyase (cis-aconitate-forming) (EC 4.2.1.3), encoded by ACIS_00321. KEGG R01900.
- H2O + cis-aconitate(3-) <=> citrate in the intracellular. citrate hydro-lyase (cis-aconitate-forming) (EC 4.2.1.3, 4.2.1.4), encoded by ACIS_00321. KEGG R01325.
- H2O + acetyl-CoA(4-) + oxaloacetate <=> H(+) + CoA + citrate in the intracellular. acetyl-CoA:oxaloacetate C-acetyltransferase (thioester-hydrolysing) (EC 2.3.3.1, 2.3.3.3, 4.1.3.7), encoded by ACIS_00209. KEGG R00351.
- H(+) + NADH(2-) + oxaloacetate <=> NAD(+) + (S)-malate in the intracellular. (S)-malate:NAD+ oxidoreductase (EC 1.1.1.299, 1.1.1.37, 1.1.1.38), encoded by ACIS_00745. KEGG R00342.
- H(+) + L-glutamine zwitterion + ADP + phosphate <=> NH4(+) + ATP + L-glutamate in the intracellular. L-Glutamate:ammonia ligase (ADP-forming) (EC 6.3.1.2), encoded by ACIS_00194 or ACIS_01066. KEGG R00253.
- H(+) + (S)-methylmalonyl-CoA(5-) + ADP + phosphate <=> ATP + bicarbonate + propionyl-CoA(4-) in the intracellular. Propanoyl-CoA:carbon-dioxide ligase (ADP-forming) (EC 6.4.1.3), encoded by ACIS_00511 or ACIS_00562. KEGG R01859.
- H2O + 2-phosphonatoglycolate(3-) <=> glycolate + phosphate in the intracellular. 2-Phosphoglycolate phosphohydrolase (EC 3.1.3.18), encoded by ACIS_01083. KEGG R01334.
- (6R)-5,10-methylenetetrahydrofolate + H2O + glycine <=> L-serine + (6S)-5,6,7,8-tetrahydrofolate in the intracellular. 5,10-Methylenetetrahydrofolate:glycine hydroxymethyltransferase (EC 2.1.2.1), encoded by ACIS_01111. KEGG R00945.
- L-serine + glyoxylate <=> glycine + 3-hydroxypyruvate in the intracellular. L-Serine:glyoxylate aminotransferase (EC 2.6.1.45), encoded by ACIS_01111. KEGG R00588.

Genes: ACIS_00321, ACIS_00209, ACIS_00745, ACIS_00194, ACIS_01066, ACIS_01111, ACIS_00511, ACIS_00562, ACIS_01083